One subsystem of SRR9206212.asm1 (Gibbons-Lab/2021_microbiome_course_data), a genome-scale metabolic model of an organism or community that the file does not name: 15 reactions and 16 genes.
The model file names no subsystems; reactions are grouped by the subsystem or pathway that their identifiers have in BiGG, VMH, KEGG or MetaCyc, so a group may be only a fragment of its pathway.

- 2 Undecaprenyl-diphospho-N-acetylmuramoyl-(N-acetylglucosamine)-L-ala-D-glu-meso-2,6-diaminopimeloyl-D-ala-D-ala [cytosol] → 2 H+ [cytosol] + Two linked disacharide pentapeptide murein units (uncrosslinked, middle of chain) [periplasm] + 2 Undecaprenyl diphosphate [cytosol]. Murein polymerizing transglycosylase, encoded by k79_1079_1 or k79_1092_17 or k79_151_54 or k79_41_79 or k79_41_83 or k79_742_64 or (k79_1079_1 and k79_41_79) or (k79_1092_17 and k79_41_79) or (k79_41_79 and k79_742_64).
- Two linked disacharide pentapeptide murein units (uncrosslinked, middle of chain) → D-Alanine + Two disacharide linked murein units, pentapeptide crosslinked tetrapeptide (A2pm->D-ala) (middle of chain) in the periplasm. Murein crosslinking transpeptidase 1A:(A2pm->D-ala) (periplasm), encoded by k79_1079_1 or k79_1092_17 or k79_145_2 or k79_401_98 or k79_41_83 or k79_731_3 or k79_742_64 or k79_961_57 or (k79_1079_1 and k79_145_2) or (k79_145_2 and k79_742_64).
- H2O + Two disacharide linked murein units, pentapeptide crosslinked tetrapeptide (A2pm->D-ala) (middle of chain) → D-Alanine + Two disacharide linked murein units, tetrapeptide corsslinked tetrapeptide (A2pm->D-ala) (middle of chain) in the periplasm. Murein D,D-carboxypeptidase (murein5px4p) (periplasm) (EC 3.4.16.4), encoded by k79_1092_32 or k79_359_73 or k79_380_3 or k79_385_11 or k79_622_3.
- H2O + Two disacharide linked murein units, pentapeptide crosslinked tetrapeptide (A2pm->D-ala) (middle of chain) → D-Alanyl-D-alanine + Two disacharide linked murein units, tripeptide crosslinked tetrapeptide (A2pm->D-ala) (middle of chain) in the periplasm. Murein L,D-carboxypeptidase (murein5px4p) (periplasm) (EC 3.4.17.13), encoded by k79_359_5.
- Two linked disacharide pentapeptide murein units (uncrosslinked, middle of chain) → D-Alanyl-D-alanine + Two disacharide linked murein units, pentapeptide corsslinked tripeptide (A2pm->A2pm) (middle of chain) in the periplasm. Murein crosslinking transpeptidase 1B:(A2pm->A2pm) (periplasm), encoded by k79_1079_1 or k79_1092_17 or k79_401_98 or k79_41_83 or k79_742_64.
- H2O + Two disacharide linked murein units, pentapeptide corsslinked tripeptide (A2pm->A2pm) (middle of chain) → D-Alanyl-D-alanine + Two disacharide linked murein units, tripeptide crosslinked tripeptide (A2pm->A2pm) (middle of chain) in the periplasm. Murein L,D-carboxypeptidase (murein5px3p) (periplasm) (EC 3.4.17.13), encoded by k79_359_5.
- H2O + Two linked disacharide pentapeptide murein units (uncrosslinked, middle of chain) → D-Alanine + Two linked disacharide pentapeptide and tetrapeptide murein units (uncrosslinked, middle of chain) in the periplasm. Murein D,D-carboxypeptidase (murein5p5p) (periplasm) (EC 3.4.16.4), encoded by k79_1092_32 or k79_359_73 or k79_380_3 or k79_385_11 or k79_622_3.
- H2O + Two linked disacharide pentapeptide and tetrapeptide murein units (uncrosslinked, middle of chain) → D-Alanine + Two linked disacharide tetrapeptide murein units (uncrosslinked, middle of chain) in the periplasm. Murein D,D-carboxypeptidase (murein5p4p) (periplasm) (EC 3.4.16.4), encoded by k79_1092_32 or k79_359_73 or k79_380_3 or k79_385_11 or k79_622_3.
- H2O + Two linked disacharide tetrapeptide murein units (uncrosslinked, middle of chain) → D-Alanine + Two linked disacharide tetrapeptide and tripeptide murein units (uncrosslinked, middle of chain) in the periplasm. Murein L,D-carboxypeptidase (murein4p4p) (periplasm) (EC 3.4.17.13), encoded by k79_359_5.
- H2O + Two linked disacharide tetrapeptide and tripeptide murein units (uncrosslinked, middle of chain) → D-Alanine + Two linked disacharide tripeptide murein units (uncrosslinked, middle of chain) in the periplasm. Murein L,D-carboxypeptidase (murein4p3p) (periplasm) (EC 3.4.17.13), encoded by k79_359_5.
- H2O + Two linked disacharide pentapeptide murein units (uncrosslinked, middle of chain) → D-Alanyl-D-alanine + Two linked disacharide pentapeptide and tripeptide murein units (uncrosslinked, middle of chain) in the periplasm. Murein L,D-carboxypeptidase (murein5p5p) (periplasm) (EC 3.4.17.13), encoded by k79_359_5.
- H2O + Two linked disacharide pentapeptide and tripeptide murein units (uncrosslinked, middle of chain) → D-Alanine + Two linked disacharide tetrapeptide and tripeptide murein units (uncrosslinked, middle of chain) in the periplasm. Murein D,D-carboxypeptidase (murein5p3p) (periplasm) (EC 3.4.16.4), encoded by k79_1092_32 or k79_359_73 or k79_380_3 or k79_385_11 or k79_622_3.
- Two linked disacharide pentapeptide murein units (uncrosslinked, middle of chain) [periplasm] + Undecaprenyl-diphospho-N-acetylmuramoyl-(N-acetylglucosamine)-L-ala-D-glu-meso-2,6-diaminopimeloyl-D-ala-D-ala [cytosol] → H+ [cytosol] + Three linked disacharide pentapeptide murein units (uncrosslinked, middle of chain) [periplasm] + Undecaprenyl diphosphate [cytosol]. Murein polymerizing transglycosylase 2 (three linked units), encoded by k79_1079_1 or k79_1092_17 or k79_151_54 or k79_41_79 or k79_742_64 or (k79_1079_1 and k79_41_79) or (k79_1092_17 and k79_41_79) or (k79_41_79 and k79_742_64).
- Three linked disacharide pentapeptide murein units (uncrosslinked, middle of chain) → 2 D-Alanine + Three disacharide linked murein units (pentapeptide crosslinked tetrapeptide (A2pm->D-ala) tetrapeptide corsslinked tetrapeptide (A2pm->D-ala)) (middle of chain) in the periplasm. Murein crosslinking transpeptidase 1A:(A2pm->D-ala) (periplasm), encoded by k79_1079_1 or k79_1092_17 or k79_145_2 or k79_401_98 or k79_41_83 or k79_731_3 or k79_742_64 or k79_961_57 or (k79_1079_1 and k79_145_2) or (k79_145_2 and k79_742_64).
- H2O + Three disacharide linked murein units (pentapeptide crosslinked tetrapeptide (A2pm->D-ala) tetrapeptide corsslinked tetrapeptide (A2pm->D-ala)) (middle of chain) → D-Alanine + Three disacharide linked murein units (tetrapeptide crosslinked tetrapeptide (A2pm->D-ala) & tetrapeptide corsslinked tetrapeptide (A2pm->D-ala)) (middle of chain) in the periplasm. Murein D,D-carboxypeptidase (murein5px4px4p) (periplasm) (EC 3.4.16.4), encoded by k79_1092_32 or k79_359_73 or k79_380_3 or k79_385_11 or k79_622_3.

Subsystem: Murein Biosynthesis